A KEGG organism pathway
Organism: Psychrobacillus sp. INOP01 (Prokaryotes > Bacteria > Bacilli > Psychrobacillus)
The steps and any description are KEGG's general ones. This genome's genes are matched to them by orthology.

Interactions and regulation (reference wiring, genes placed by orthology)
* KD050_02550 [iscS]/KD050_03465 [iscS] activates KD050_19680 [TST].
* moaD binds KD050_19900 [moeB].
* moaD activates KD050_19925 [MOCS2B].
* KD050_02550 [iscS]/KD050_03465 [iscS] activates KD050_19900 [moeB].
* KD050_02550 [iscS]/KD050_03465 [iscS] activates thiI.

Genes
* mnmA (KD050_02545): tRNA 2-thiouridine(34) synthase MnmA [K00566; EC 2.8.1.13]
* KD050_19680: sulfurtransferase [K01011; EC 2.8.1.1, 2.8.1.2]
* thiI (KD050_03460): tRNA 4-thiouridine(8) synthase ThiI [K03151; EC 2.8.1.4]
* KD050_19925: molybdenum cofactor biosynthesis protein MoaE [K03635; EC 2.8.1.12]
* moaD (KD050_19930): sulfur-carrier protein [K03636]
* moaC (KD050_19910): cyclic pyranopterin monophosphate synthase MoaC [K03637; EC 4.6.1.17]
* KD050_19905: MogA/MoaB family molybdenum cofactor biosynthesis protein [K03638; EC 2.7.7.75]
* moaA (KD050_19940): GTP 3',8-cyclase MoaA [K03639; EC 4.1.99.22]
* KD050_02550: cysteine desulfurase [K04487; EC 2.8.1.7]
* KD050_03465: cysteine desulfurase [K04487; EC 2.8.1.7]
* KD050_19900: ThiF family adenylyltransferase [K21029; EC 2.7.7.80]

Name of this pathway: Sulfur relay system - Psychrobacillus sp. INOP01
KEGG pathway psyb04122
Class: Genetic Information Processing > Folding, sorting and degradation
